Oxidative Phosphorylation in an organism or community that the file does not name
Subsystem of SRR9206183.asm1 (Gibbons-Lab/2021_microbiome_course_data), a genome-scale metabolic model of an organism or community that the file does not name. It holds 26 reactions and 37 genes.
The model file names no subsystems; reactions are grouped by the subsystem or pathway that their identifiers have in BiGG, VMH, KEGG or MetaCyc, so a group may be only a fragment of its pathway.

reaction | equation | compartment | EC | gene rule | PMID
ATP synthase (four protons for one ATP) (periplasm) | ADP [cytosol] + 4 H+ [periplasm] + Phosphate [cytosol] <=> ATP [cytosol] + H2O [cytosol] + 3 H+ [cytosol] | several | 3.6.3.14 | (k141_84_70 and k141_84_77) or (k141_84_77 and k141_84_78) or (k141_84_70 and k141_84_73 and k141_84_77) or (k141_84_70 and k141_84_75 and k141_84_77) | -
Calcium transport via ABC system | ATP [cytosol] + Calcium [extracellular space] + H2O [cytosol] => ADP [cytosol] + Calcium [cytosol] + H+ [cytosol] + Phosphate [cytosol] | several | 3.6.3.8 | k141_29_26 | -
Ubiquinol   cytochrome c reductase | 2 Ferricytochrome c C42H52FeN8O6S2 [cytosol] + 2 H+ [cytosol] + Ubiquinol-8 [cytosol] => 2 Ferrocytochrome c C42H53FeN8O6S2 [cytosol] + 2 H+ [periplasm] + Ubiquinone-8 [cytosol] | several | - | - | -
Cytochrome oxidase bd (ubiquinol-8: 2 protons) | 2 H+ [cytosol] + 0.5 O2 [cytosol] + Ubiquinol-8 [cytosol] => H2O [cytosol] + 2 H+ [extracellular space] + Ubiquinone-8 [cytosol] | several | - | k141_26_64 | -
Cytochrome oxidase bd (ubiquinol-8: 2 protons) (periplasm) | 2 H+ [cytosol] + 0.5 O2 [cytosol] + Ubiquinol-8 [cytosol] => H2O [cytosol] + 2 H+ [periplasm] + Ubiquinone-8 [cytosol] | several | - | k141_26_64 | -
Hydrogenase (ubiquinone-8: 2 protons) (periplasm) | Hydrogen [cytosol] + 2 H+ [cytosol] + Ubiquinone-8 [cytosol] => 2 H+ [periplasm] + Ubiquinol-8 [cytosol] | several | - | k141_58_75 | -
L-Lactate dehydrogenase (ubiquinone) | L-Lactate + Ubiquinone-8 => Pyruvate + Ubiquinol-8 | cytosol | 1.1.2.3 | k141_121_108 | -
Pyruvate oxidase | H2O + Pyruvate + Ubiquinone-8 => Acetate + CO2 + Ubiquinol-8 | cytosol | - | k141_34_42 | -
NADH dehydrogenase (ubiquinone-8 & 3 protons) (periplasm) | 4 H+ [cytosol] + NADH [cytosol] + Ubiquinone-8 [cytosol] => 3 H+ [periplasm] + NAD+ [cytosol] + Ubiquinol-8 [cytosol] | several | 1.6.5.3 | (k141_111_140 and k141_58_74 and k141_58_75 and k141_58_76 and k141_58_77 and k141_58_79 and k141_58_81) or (k141_111_140 and k141_58_74 and k141_58_75 and k141_58_76 and k141_58_77 and k141_58_79 and k141_58_81 and k141_58_83) or (k141_111_140 and k141_111_142 and k141_58_74 and k141_58_75 and k141_58_76 and k141_58_79 and k141_58_80 and k141_58_81 and k141_58_83) | -
NADH dehydrogenase (ubiquinone-8 ) | H+ + NADH + Ubiquinone-8 => NAD+ + Ubiquinol-8 | cytosol | - | k141_132_26 or k141_58_83 or (k141_111_140 and k141_111_142 and k141_58_75 and k141_58_76 and k141_58_77 and k141_58_79 and k141_58_81 and k141_58_82) | -
NAD transhydrogenase | NAD+ + NADPH => NADH + NADP+ | cytosol | 1.6.1.1, 1.6.1.2, 1.6.1.3 | k141_132_31 or k141_132_43 | -
Nitrite Reductase (NADH) | 5 H+ + 3 NADH + Nitrite => 2 H2O + 3 NAD+ + Ammonium | cytosol | 1.7.1.15, 1.7.1.4 | k141_96_7 | -
Polyphosphate kinase | ATP + Phosphate => ADP + Diphosphate | cytosol | - | k141_153_183 or k141_72_452 or k141_87_5 | -
Polyphosphate kinase | ATP + Diphosphate => ADP + Inorganic triphosphate | cytosol | - | k141_153_183 or k141_72_452 or k141_87_5 | -
Succinate dehyrdogenase | FADH2 + Ubiquinone-8 => FAD + Ubiquinol-8 | cytosol | - | k141_34_57 | -
Succinate dehydrogenase (irreversible) | Ubiquinone-8 + Succinate => Fumarate + Ubiquinol-8 | cytosol | - | k141_112_70 or (k141_112_70 and k141_35_5) | -
NAD(P) transhydrogenase (periplasm) | 2 H+ [periplasm] + NADH [cytosol] + NADP+ [cytosol] => 2 H+ [cytosol] + NAD+ [cytosol] + NADPH [cytosol] | several | 1.6.1.1 | k141_132_43 | -
Thioredoxin reductase (NADPH) | H+ + NADPH + Oxidized thioredoxin => NADP+ + Reduced thioredoxin | cytosol | 1.6.4.5, 1.8.1.9 | k141_10_7 or k141_111_45 or k141_114_52 or k141_121_239 or k141_150_130 or (k141_111_45 and k141_121_239) or (k141_121_239 and k141_150_130) | -
Cytochrome oxidase bd (menaquinol-8: 2 protons) (periplasm) | 2 H+ [cytosol] + Menaquinol 8 [cytosol] + 0.5 O2 [cytosol] => H2O [cytosol] + 2 H+ [periplasm] + Menaquinone 8 [cytosol] | several | - | k141_26_64 or (k141_130_2 and k141_26_64 and k141_30_23) | -
L-Lactate dehydrogenase (menaquinone) | L-Lactate + Menaquinone 8 => Menaquinol 8 + Pyruvate | cytosol | 1.1.2.3 | k141_121_108 | -
Quinol monooxygenase (menaquinol 8) | Menaquinol 8 + 2 O2 => 2 H+ + Menaquinone 8 + 2 Superoxide anion | cytosol | - | - | -
NADH dehydrogenase (menaquinone-8 & 0 protons) | H+ + Menaquinone 8 + NADH => Menaquinol 8 + NAD+ | cytosol | - | k141_132_26 or (k141_111_140 and k141_58_74 and k141_58_75 and k141_58_76 and k141_58_77 and k141_58_79 and k141_58_81) or (k141_111_140 and k141_111_142 and k141_58_75 and k141_58_76 and k141_58_77 and k141_58_79 and k141_58_81 and k141_58_82) | -
NADH dehydrogenase (menaquinone-8 & 3 protons) (periplasm) | 4 H+ [cytosol] + Menaquinone 8 [cytosol] + NADH [cytosol] => 3 H+ [periplasm] + Menaquinol 8 [cytosol] + NAD+ [cytosol] | several | 1.6.5.3 | (k141_111_140 and k141_58_74 and k141_58_75 and k141_58_76 and k141_58_77 and k141_58_79 and k141_58_81) or (k141_111_140 and k141_58_74 and k141_58_75 and k141_58_76 and k141_58_77 and k141_58_79 and k141_58_81 and k141_58_83) | -
NADH dehydrogenase (demethylmenaquinone-8 & 3 protons) (periplasm) | 2-Demethylmenaquinone 8 [cytosol] + 4 H+ [cytosol] + NADH [cytosol] => 2-Demethylmenaquinol 8 [cytosol] + 3 H+ [periplasm] + NAD+ [cytosol] | several | 1.6.5.3 | (k141_111_140 and k141_58_74 and k141_58_75 and k141_58_76 and k141_58_77 and k141_58_79 and k141_58_81) or (k141_111_140 and k141_58_74 and k141_58_75 and k141_58_76 and k141_58_77 and k141_58_79 and k141_58_81 and k141_58_83) | -
Tetrathionate Dehydrogenase Demethylmenaquinol 8 periplasm | 2-Demethylmenaquinol 8 [cytosol] + Tetrathionate [periplasm] => 2-Demethylmenaquinone 8 [cytosol] + 2 H+ [periplasm] + 2 Thiosulfate [periplasm] | several | - | - | -
NADH dehydrogenase (demethylmenaquinone-8 & 0 protons) | 2-Demethylmenaquinone 8 + H+ + NADH => 2-Demethylmenaquinol 8 + NAD+ | cytosol | - | k141_132_26 or (k141_111_140 and k141_58_74 and k141_58_75 and k141_58_76 and k141_58_77 and k141_58_79 and k141_58_81) or (k141_111_140 and k141_111_142 and k141_58_75 and k141_58_76 and k141_58_77 and k141_58_79 and k141_58_81 and k141_58_82) | -

Genes: k141_84_70, k141_84_77, k141_84_78, k141_84_73, k141_84_75, k141_29_26, k141_26_64, k141_130_2, k141_30_23, k141_58_75, k141_121_108, k141_132_26, k141_111_140, k141_58_74, k141_58_76, k141_58_77, k141_58_79, k141_58_81, k141_111_142, k141_58_82, k141_58_83, k141_58_80, k141_132_31, k141_132_43, k141_96_7, k141_34_42, k141_153_183, k141_72_452, k141_87_5, k141_34_57, k141_112_70, k141_35_5, k141_10_7, k141_111_45, k141_114_52, k141_121_239, k141_150_130